# Microbial metabolism in diverse environments - Streptomyces sp. RPA4-5 (part 2 of 2)
KEGG pathway srpa01120
Organism: Streptomyces sp. RPA4-5 (Prokaryotes > Bacteria > Actinomycetota > Streptomyces)
Genes are placed on KEGG's reference pathway by orthology. The organism may not use every step.
Only part of this genome's gene assignments is listed here.

Further reactions:
- L-Glutamate <=> L-Glutamine. 2 L-Glutamate + NADP+ <=> L-Glutamine + 2-Oxoglutarate + NADPH + H+ (R00114, EC 1.4.1.13). Catalysed by glutamate synthase (NADPH) large chain: gltB; glutamate synthase (NADPH) small chain: HEP86_11285, HEP86_14975.
- L-Glutamate <=> 2-Oxoglutarate. L-Glutamate + NAD+ + H2O <=> 2-Oxoglutarate + Ammonia + NADH + H+ (R00243, EC 1.4.1.2, 1.4.1.3). Catalysed by glutamate dehydrogenase (NAD(P)+): HEP86_38865; glutamate dehydrogenase: HEP86_16250.
- 2-Oxoglutarate <=> Succinyl-CoA. 2-Oxoglutarate + CoA + NAD+ <=> Succinyl-CoA + CO2 + NADH + H+ (R08549, EC 1.2.1.105). Catalysed by dihydrolipoyl dehydrogenase: lpdA; multifunctional 2-oxoglutarate metabolism enzyme: HEP86_27375.
- L-Glutamate <=> 4-Aminobutanoate. L-Glutamate <=> 4-Aminobutanoate + CO2 (R00261, EC 4.1.1.15). Catalysed by glutamate decarboxylase: HEP86_23090.
- 4-Aminobutanoate <=> Succinate semialdehyde. 4-Aminobutanoate + 2-Oxoglutarate <=> Succinate semialdehyde + L-Glutamate (R01648, EC 2.6.1.19). Catalysed by 4-aminobutyrate aminotransferase: HEP86_32745; 4-aminobutyrate aminotransferase / (S)-3-amino-2-methylpropionate transaminase / 5-aminovalerate transaminase: gabT.
- L-Glutamate <=> L-Glutamyl-tRNA(Glu). tRNA(Glu) + L-Glutamate + ATP <=> L-Glutamyl-tRNA(Glu) + Diphosphate + AMP (R05578, EC 6.1.1.17). Catalysed by glutamyl-tRNA synthetase: HEP86_28640.
- L-Glutamyl-tRNA(Glu) <=> (S)-4-Amino-5-oxopentanoate. L-Glutamyl-tRNA(Glu) + NADPH + H+ <=> (S)-4-Amino-5-oxopentanoate + tRNA(Glu) + NADP+ (R04109, EC 1.2.1.70). Catalysed by glutamyl-tRNA reductase: HEP86_18940.
- (S)-4-Amino-5-oxopentanoate <=> 5-Aminolevulinate. 5-Aminolevulinate <=> (S)-4-Amino-5-oxopentanoate (R02272, EC 5.4.3.8). Catalysed by glutamate-1-semialdehyde 2,1-aminomutase: hemL (HEP86_18790).
- 5-Aminolevulinate <=> Porphobilinogen. 2 5-Aminolevulinate <=> Porphobilinogen + 2 H2O (R00036, EC 4.2.1.24). Catalysed by porphobilinogen synthase: hemB (HEP86_18905).
- Porphobilinogen <=> Hydroxymethylbilane. 4 Porphobilinogen + H2O <=> Hydroxymethylbilane + 4 Ammonia (R00084, EC 2.5.1.61). Catalysed by hydroxymethylbilane synthase: hemC (HEP86_01145), hemC (HEP86_18935).
- Hydroxymethylbilane <=> Uroporphyrinogen III. Hydroxymethylbilane <=> Uroporphyrinogen III + H2O (R03165, EC 4.2.1.75). Catalysed by uroporphyrinogen-III synthase: HEP86_16080; uroporphyrinogen III methyltransferase / synthase: HEP86_18930.
- Uroporphyrinogen III <=> Precorrin 2. 2 S-Adenosyl-L-methionine + Uroporphyrinogen III <=> 2 S-Adenosyl-L-homocysteine + Precorrin 2 (R03194, EC 2.1.1.107). Catalysed by uroporphyrin-III C-methyltransferase / precorrin-2 dehydrogenase / sirohydrochlorin ferrochelatase: cobA (HEP86_08630); uroporphyrinogen III methyltransferase / synthase: HEP86_18930.
- Precorrin 2 <=> Sirohydrochlorin. Precorrin 2 + NAD+ <=> Sirohydrochlorin + NADH + H+ (R03947, EC 1.3.1.76). Catalysed by uroporphyrin-III C-methyltransferase / precorrin-2 dehydrogenase / sirohydrochlorin ferrochelatase: cobA.
- Isocitrate <=> Glyoxylate. Isocitrate <=> Succinate + Glyoxylate (R00479, EC 4.1.3.1). Catalysed by isocitrate/methylisocitrate lyase: aceA (HEP86_03105).
- 3-Phospho-D-glycerate <=> 3-Phosphonooxypyruvate. 3-Phospho-D-glycerate + NAD+ <=> 3-Phosphonooxypyruvate + NADH + H+ (R01513, EC 1.1.1.95). Catalysed by D-3-phosphoglycerate dehydrogenase / 2-oxoglutarate reductase: HEP86_00360, HEP86_28445.
- D-Fructose 6-phosphate <=> D-Erythrose 4-phosphate. D-Fructose 6-phosphate + Orthophosphate <=> Acetyl phosphate + D-Erythrose 4-phosphate + H2O (R00761, EC 4.1.2.22). Catalysed by xylulose-5-phosphate/fructose-6-phosphate phosphoketolase: HEP86_06830.
- D-Fructose 6-phosphate <=> D-Fructose 1,6-bisphosphate. Diphosphate + D-Fructose 6-phosphate <=> Orthophosphate + D-Fructose 1,6-bisphosphate (R00764, EC 2.7.1.90). Catalysed by ATP-dependent phosphofructokinase / diphosphate-dependent phosphofructokinase: HEP86_11800, HEP86_27890, HEP86_37610.
- D-Ribose 5-phosphate <=> 5-Phospho-alpha-D-ribose 1-diphosphate. ATP + D-Ribose 5-phosphate <=> AMP + 5-Phospho-alpha-D-ribose 1-diphosphate (R01049, EC 2.7.6.1). Catalysed by ribose-phosphate pyrophosphokinase: HEP86_16915.
- Hydrogen sulfide + O-Acetyl-L-serine <=> Acetate + L-Cysteine. O-Acetyl-L-serine + Hydrogen sulfide <=> L-Cysteine + Acetate (R00897, EC 2.5.1.47). Catalysed by cysteine synthase: HEP86_07340.
- L-Serine <=> 5,10-Methylenetetrahydromethanopterin. L-Serine + 5,6,7,8-Tetrahydromethanopterin <=> 5,10-Methylenetetrahydromethanopterin + Glycine + H2O (R09099, EC 2.1.2.1). Catalysed by glycine hydroxymethyltransferase: HEP86_25235, HEP86_27585, HEP86_28120.
- 2-Phospho-D-glycerate <=> 3-Phospho-D-glycerate (R01518, EC 5.4.2.11). Catalysed by 2,3-bisphosphoglycerate-dependent phosphoglycerate mutase: HEP86_23975.
- alpha-D-Glucose 6-phosphate <=> beta-D-Fructose 6-phosphate (R02740, EC 5.3.1.9). Catalysed by glucose-6-phosphate isomerase: pgi.
- Homogentisate <=> 4-Maleylacetoacetate. Homogentisate + Oxygen <=> 4-Maleylacetoacetate (R02519, EC 1.13.11.5). Catalysed by homogentisate 1,2-dioxygenase: HEP86_09710.
- Maleylpyruvate <=> 3-Fumarylpyruvate (R03868, EC 5.2.1.4). Catalysed by maleylpyruvate isomerase: HEP86_06650, HEP86_10985.
- 4-Hydroxybenzoate <=> Phenol. 4-Hydroxybenzoate <=> Phenol + CO2 (R01238, EC 4.1.1.61). Catalysed by flavin prenyltransferase: HEP86_18715, HEP86_39215.
- 3,4-Dihydroxybenzoate <=> 3-Carboxy-cis,cis-muconate. 3,4-Dihydroxybenzoate + Oxygen <=> 3-Carboxy-cis,cis-muconate (R01631, EC 1.13.11.3). Catalysed by protocatechuate 3,4-dioxygenase, alpha subunit: pcaG (HEP86_31435); protocatechuate 3,4-dioxygenase, beta subunit: pcaH (HEP86_31430).
- Formate <=> CO2. Formate + NAD+ <=> H+ + CO2 + NADH (R00519, EC 1.17.1.9). Catalysed by formate dehydrogenase: HEP86_34800; formate dehydrogenase subunit gamma: HEP86_09525.
- 4-Hydroxybenzoate <=> 3,4-Dihydroxybenzoate. 4-Hydroxybenzoate + Oxygen + NADPH + H+ <=> 3,4-Dihydroxybenzoate + NADP+ + H2O (R01298, EC 1.14.13.2). Catalysed by p-hydroxybenzoate 3-monooxygenase: HEP86_05855, HEP86_07185, HEP86_31450.
- Formaldehyde <=> Formate. Formaldehyde + NAD+ + H2O <=> Formate + NADH + H+ (R00604, EC 1.2.1.46). Catalysed by glutathione-independent formaldehyde dehydrogenase: HEP86_04000.
- S-(Hydroxymethyl)glutathione <=> S-Formylglutathione. S-(Hydroxymethyl)glutathione + NAD+ <=> S-Formylglutathione + NADH + H+ (R06983, EC 1.1.1.284). Catalysed by S-(hydroxymethyl)glutathione dehydrogenase / alcohol dehydrogenase: HEP86_09670, HEP86_12850.
- D-Gluconic acid <=> 6-Phospho-D-gluconate. ATP + D-Gluconic acid <=> ADP + 6-Phospho-D-gluconate (R01737, EC 2.7.1.12). Catalysed by gluconokinase: HEP86_25370.
- L-Aspartate 4-semialdehyde <=> (2S,4S)-4-Hydroxy-2,3,4,5-tetrahydrodipicolinate. L-Aspartate 4-semialdehyde + Pyruvate <=> (2S,4S)-4-Hydroxy-2,3,4,5-tetrahydrodipicolinate + H2O (R10147, EC 4.3.3.7). Catalysed by 4-hydroxy-tetrahydrodipicolinate synthase: dapA (HEP86_10765), HEP86_12570, dapA (HEP86_29445), HEP86_32520, HEP86_38445.
- L-2,4-Diaminobutanoate <=> 1,3-Diaminopropane. L-2,4-Diaminobutanoate <=> 1,3-Diaminopropane + CO2 (R07650, EC 4.1.1.86). Catalysed by L-2,4-diaminobutyrate decarboxylase: HEP86_10130, HEP86_11215.
- Ectoine <=> 5-Hydroxyectoine. Ectoine + 2-Oxoglutarate + Oxygen <=> 5-Hydroxyectoine + Succinate + CO2 (R08050, EC 1.14.11.55). Catalysed by ectoine hydroxylase: thpD (HEP86_10605).
- 3-Hydroxypimeloyl-CoA <=> 3-Oxopimeloyl-CoA. 3-Hydroxypimeloyl-CoA + NAD+ <=> 3-Oxopimeloyl-CoA + NADH + H+ (R05305, EC 1.1.1.35). Catalysed by 3-hydroxyacyl-CoA dehydrogenase / enoyl-CoA hydratase / 3-hydroxybutyryl-CoA epimerase: HEP86_33555.
- 3-Oxopimeloyl-CoA <=> Glutaryl-CoA. 3-Oxopimeloyl-CoA + CoA <=> Glutaryl-CoA + Acetyl-CoA (R05586, EC 2.3.1.16). Catalysed by acetyl-CoA acyltransferase: HEP86_04815, HEP86_12990, HEP86_12890, HEP86_30835.
- Xanthine <=> Urate. Xanthine + NAD+ + H2O <=> Urate + NADH + H+ (R02103, EC 1.17.1.4). Catalysed by xanthine dehydrogenase YagR molybdenum-binding subunit: HEP86_31535, HEP86_35435, HEP86_38690; xanthine dehydrogenase YagS FAD-binding subunit: HEP86_31530, HEP86_35430, HEP86_38685; xanthine dehydrogenase YagT iron-sulfur-binding subunit: HEP86_31525, HEP86_35425, HEP86_38680.
- Urate <=> 5-Hydroxyisourate. Urate + Oxygen + H2O <=> 5-Hydroxyisourate + Hydrogen peroxide (R02106, EC 1.7.3.3). Catalysed by urate oxidase: pucL (HEP86_31935).
- 5-Hydroxyisourate <=> 5-Hydroxy-2-oxo-4-ureido-2,5-dihydro-1H-imidazole-5-carboxylate. 5-Hydroxyisourate + H2O <=> 5-Hydroxy-2-oxo-4-ureido-2,5-dihydro-1H-imidazole-5-carboxylate (R06601, EC 3.5.2.17). Catalysed by 5-hydroxyisourate hydrolase: uraH (HEP86_31930).
- 5-Hydroxy-2-oxo-4-ureido-2,5-dihydro-1H-imidazole-5-carboxylate <=> (S)-Allantoin. 5-Hydroxy-2-oxo-4-ureido-2,5-dihydro-1H-imidazole-5-carboxylate <=> (S)-Allantoin + CO2 (R06604, EC 4.1.1.97). Catalysed by 2-oxo-4-hydroxy-4-carboxy-5-ureidoimidazoline decarboxylase: HEP86_25325, uraD (HEP86_31925).
- (S)-Allantoin <=> Allantoate. (S)-Allantoin + H2O <=> Allantoate (R02425, EC 3.5.2.5). Catalysed by allantoinase: allB (HEP86_32045).
- Allantoate <=> (S)-Ureidoglycolate + Urea. Allantoate + H2O <=> (S)-Ureidoglycolate + Urea (R02422, EC 3.5.3.4). Catalysed by allantoicase: alc (HEP86_14665).
- Urea <=> HCO3- + Ammonia. Urea + 2 H2O <=> HCO3- + 2 Ammonia (R13420, EC 3.5.1.5). Catalysed by urease subunit alpha: HEP86_28535, HEP86_32480, HEP86_37535; urease subunit beta: ureB (HEP86_32485), HEP86_37530; urease subunit gamma: ureA (HEP86_32490), HEP86_37525; urease subunit gamma/beta: ureA (HEP86_28530).
- Ammonia <=> L-Glutamine. ATP + L-Glutamate + Ammonia <=> ADP + Orthophosphate + L-Glutamine (R00253, EC 6.3.1.2). Catalysed by glutamine synthetase: HEP86_09045, glnA (HEP86_12180), HEP86_12275, HEP86_12475, HEP86_31985, HEP86_34085.
- (S)-Allantoin <=> (R)(-)-Allantoin (R03925, EC 5.1.99.3). Catalysed by allantoin racemase: HEP86_32035.
- 1,3,7-Trimethyluric acid <=> 3,6,8-Trimethylallantoin. 1,3,7-Trimethyluric acid + Oxygen + 2 H2O <=> 3,6,8-Trimethylallantoin + CO2 + Hydrogen peroxide (R07981, EC 1.7.3.3). Catalysed by urate oxidase: pucL.
- Acrylic acid <=> Propenoyl-CoA. Acetyl-CoA + Acrylic acid <=> Acetate + Propenoyl-CoA (R05509, EC 2.8.3.12). Catalysed by glutaconate CoA-transferase, subunit B: HEP86_31425.
- Acrylic acid <=> Acrylamide. Acrylic acid + Ammonia <=> Acrylamide + H2O (R05551, EC 3.5.1.4). Catalysed by amidase: HEP86_29780, HEP86_32725, HEP86_33515.
- Acrylamide <=> Acrylonitrile. Acrylamide <=> Acrylonitrile + H2O (R05379, EC 4.2.1.84). Catalysed by nitrile hydratase subunit alpha: HEP86_11415.
- O-Succinyl-L-homoserine + Hydrogen sulfide <=> L-Homocysteine + Succinate (R01288, EC 2.5.1.48). Catalysed by cystathionine gamma-synthase: HEP86_05135, HEP86_25820.
- Hydrogen sulfide <=> Polysulfide. n Hydrogen sulfide + n Quinone <=> Polysulfide + n Hydroquinone (R10152, EC 1.8.5.4). Catalysed by sulfide:quinone oxidoreductase: HEP86_17365.
- Anthranilate <=> Anthraniloyl-CoA. ATP + Anthranilate + CoA <=> AMP + Diphosphate + Anthraniloyl-CoA (R00982, EC 6.2.1.32). Catalysed by 2-aminobenzoate-CoA ligase: HEP86_30665.
- Anthraniloyl-CoA <=> 2-Amino-5-oxocyclohex-1-enecarbonyl-CoA. Anthraniloyl-CoA + Oxygen + 2 NADH + 2 H+ <=> 2-Amino-5-oxocyclohex-1-enecarbonyl-CoA + H2O + 2 NAD+ (R03998, EC 1.14.13.40). Catalysed by anthraniloyl-CoA monooxygenase: HEP86_30630.
- Anthraniloyl-CoA <=> 2-Amino-5-oxocyclohex-1-enecarbonyl-CoA. Anthraniloyl-CoA + Oxygen + 2 NADPH + 2 H+ <=> 2-Amino-5-oxocyclohex-1-enecarbonyl-CoA + H2O + 2 NADP+ (R03999, EC 1.14.13.40). Catalysed by anthraniloyl-CoA monooxygenase: HEP86_30630.
- Thiosulfate <=> Sulfite. Thiosulfate + Cyanide ion <=> Sulfite + Thiocyanate (R01931, EC 2.8.1.1). Catalysed by thiosulfate/3-mercaptopyruvate sulfurtransferase: HEP86_23785, HEP86_29980.
- D-Glucose 1-phosphate <=> UDP-glucose. UTP + D-Glucose 1-phosphate <=> Diphosphate + UDP-glucose (R00289, EC 2.7.7.9). Catalysed by UTP--glucose-1-phosphate uridylyltransferase: galU (HEP86_17280).
- UDP-glucose <=> UDP-glucuronate. UDP-glucose + H2O + 2 NAD+ <=> UDP-glucuronate + 2 NADH + 2 H+ (R00286, EC 1.1.1.22). Catalysed by UDPglucose 6-dehydrogenase: HEP86_16520.
- O-Phospho-L-serine <=> L-Serine. O-Phospho-L-serine + H2O <=> L-Serine + Orthophosphate (R00582, EC 3.1.3.3). Catalysed by phosphoserine phosphatase: serB (HEP86_10250), HEP86_20915.
- (R)-Lactate <=> Pyruvate. (R)-Lactate + NAD+ <=> Pyruvate + NADH + H+ (R00704, EC 1.1.1.28). Catalysed by D-lactate dehydrogenase: HEP86_11795.
- Ethanol <=> Acetaldehyde. Ethanol + NADP+ <=> Acetaldehyde + NADPH + H+ (R00746, EC 1.1.1.2). Catalysed by alcohol dehydrogenase (NADP+): HEP86_21860.
- Ethanol <=> Acetaldehyde. Ethanol + NAD+ <=> Acetaldehyde + NADH + H+ (R00754, EC 1.1.1.1). Catalysed by alcohol dehydrogenase: HEP86_05025, HEP86_32380; S-(hydroxymethyl)glutathione dehydrogenase / alcohol dehydrogenase: HEP86_09670, HEP86_12850; alcohol dehydrogenase, propanol-preferring: HEP86_04645.
- D-Fructose 1-phosphate <=> Glycerone phosphate. D-Fructose 1-phosphate <=> Glycerone phosphate + D-Glyceraldehyde (R02568, EC 4.1.2.13). Catalysed by fructose-bisphosphate aldolase, class II: fbaA, HEP86_33495.
- alpha-D-Glucose <=> beta-D-Glucose (R01602, EC 5.1.3.3). Catalysed by aldose 1-epimerase: HEP86_13465, HEP86_19630.
- beta-D-Glucose <=> beta-D-Glucose 6-phosphate. ATP + beta-D-Glucose <=> ADP + beta-D-Glucose 6-phosphate (R01600, EC 2.7.1.2). Catalysed by glucokinase: HEP86_07475, HEP86_11835, HEP86_24215, HEP86_32120.
- beta-D-Glucose <=> beta-D-Glucose 6-phosphate. Polyphosphate + beta-D-Glucose <=> Polyphosphate + beta-D-Glucose 6-phosphate (R02187, EC 2.7.1.63). Catalysed by polyphosphate glucokinase: HEP86_26270.
- alpha-D-Glucose <=> alpha-D-Glucose 6-phosphate. ATP + alpha-D-Glucose <=> ADP + alpha-D-Glucose 6-phosphate (R01786, EC 2.7.1.2). Catalysed by glucokinase: HEP86_07475, HEP86_11835, HEP86_24215, HEP86_32120.
- alpha-D-Glucose <=> alpha-D-Glucose 6-phosphate. Polyphosphate + alpha-D-Glucose <=> Polyphosphate + alpha-D-Glucose 6-phosphate (R02189, EC 2.7.1.63). Catalysed by polyphosphate glucokinase: HEP86_26270.
- Butanoyl-CoA <=> Crotonoyl-CoA. Butanoyl-CoA + NAD+ <=> Crotonoyl-CoA + NADH + H+ (R01171, EC 1.3.1.44). Catalysed by enoyl-[acyl-carrier protein] reductase / trans-2-enoyl-CoA reductase (NAD+): fabV (HEP86_01040).
- Butanoyl-CoA <=> Crotonoyl-CoA. Butanoyl-CoA + NADP+ <=> Crotonoyl-CoA + NADPH + H+ (R09738, EC 1.3.1.86). Catalysed by crotonyl-CoA reductase: ccrA (HEP86_32940).
- myo-Inositol <=> 2,4,6/3,5-Pentahydroxycyclohexanone. myo-Inositol + NAD+ <=> 2,4,6/3,5-Pentahydroxycyclohexanone + NADH + H+ (R01183, EC 1.1.1.18). Catalysed by myo-inositol 2-dehydrogenase / D-chiro-inositol 1-dehydrogenase: HEP86_15105, HEP86_15130.
- 2,4,6/3,5-Pentahydroxycyclohexanone <=> 3D-3,5/4-Trihydroxycyclohexane-1,2-dione. 2,4,6/3,5-Pentahydroxycyclohexanone <=> 3D-3,5/4-Trihydroxycyclohexane-1,2-dione + H2O (R02782, EC 4.2.1.44). Catalysed by inosose dehydratase: HEP86_15100.
- 3D-3,5/4-Trihydroxycyclohexane-1,2-dione <=> 5-Deoxy-D-glucuronate. 3D-3,5/4-Trihydroxycyclohexane-1,2-dione + H2O <=> 5-Deoxy-D-glucuronate (R08603, EC 3.7.1.22). Catalysed by 3D-(3,5/4)-trihydroxycyclohexane-1,2-dione acylhydrolase (decyclizing): iolD (HEP86_15080).
- 5-Deoxy-D-glucuronate <=> 2-Deoxy-5-keto-D-gluconic acid (R08503, EC 5.3.1.30). Catalysed by 5-deoxy-glucuronate isomerase: iolB (HEP86_15085).
- 2-Deoxy-5-keto-D-gluconic acid <=> 2-Deoxy-5-keto-D-gluconic acid 6-phosphate. 2-Deoxy-5-keto-D-gluconic acid + ATP <=> 2-Deoxy-5-keto-D-gluconic acid 6-phosphate + ADP (R05661, EC 2.7.1.92). Catalysed by 5-dehydro-2-deoxygluconokinase: iolC (HEP86_15095).
- Benzoyl phosphate <=> Benzoate. Benzoyl phosphate + H2O <=> Benzoate + Orthophosphate (R01421, EC 3.6.1.7). Catalysed by acylphosphatase: HEP86_28815, HEP86_35450.
- Delta4-Dafachronic acid <=> (25S)-3-Oxocholest-4-en-26-oyl-CoA. ATP + Delta4-Dafachronic acid + CoA <=> AMP + Diphosphate + (25S)-3-Oxocholest-4-en-26-oyl-CoA (R10770, EC 6.2.1.42). Catalysed by 3-oxocholest-4-en-26-oate---CoA ligase: HEP86_06685.
- (25R)-3-Oxocholest-4-en-26-oate <=> (25R)-3-Oxocholest-4-en-26-oyl-CoA. (25R)-3-Oxocholest-4-en-26-oate + ATP + CoA <=> (25R)-3-Oxocholest-4-en-26-oyl-CoA + AMP + Diphosphate (R13461, EC 6.2.1.42). Catalysed by 3-oxocholest-4-en-26-oate---CoA ligase: HEP86_06685.
- L-Homoserine <=> O-Phospho-L-homoserine. ATP + L-Homoserine <=> ADP + O-Phospho-L-homoserine (R01771, EC 2.7.1.39). Catalysed by homoserine kinase: HEP86_27545.
- O-Phospho-L-homoserine <=> L-Threonine. O-Phospho-L-homoserine + H2O <=> L-Threonine + Orthophosphate (R01466, EC 4.2.3.1). Catalysed by threonine synthase: HEP86_24250, HEP86_27540.
- L-Threonine <=> Glycine. L-Threonine <=> Glycine + Acetaldehyde (R00751, EC 4.1.2.48). Catalysed by threonine aldolase: HEP86_07560, HEP86_07865.
- L-Homoserine <=> L-Aspartate 4-semialdehyde. L-Homoserine + NAD+ <=> L-Aspartate 4-semialdehyde + NADH + H+ (R01773, EC 1.1.1.3). Catalysed by homoserine dehydrogenase: HEP86_27535.
- L-Homoserine <=> L-Aspartate 4-semialdehyde. L-Homoserine + NADP+ <=> L-Aspartate 4-semialdehyde + NADPH + H+ (R01775, EC 1.1.1.3). Catalysed by homoserine dehydrogenase: HEP86_27535.
- N-Succinyl-LL-2,6-diaminoheptanedioate <=> LL-2,6-Diaminoheptanedioate. N-Succinyl-LL-2,6-diaminoheptanedioate + H2O <=> Succinate + LL-2,6-Diaminoheptanedioate (R02734, EC 3.5.1.18). Catalysed by succinyl-diaminopimelate desuccinylase: HEP86_26530.
- LL-2,6-Diaminoheptanedioate <=> meso-2,6-Diaminoheptanedioate (R02735, EC 5.1.1.7). Catalysed by diaminopimelate epimerase: HEP86_29690.
- meso-2,6-Diaminoheptanedioate <=> L-Lysine. meso-2,6-Diaminoheptanedioate <=> L-Lysine + CO2 (R00451, EC 4.1.1.20). Catalysed by diaminopimelate decarboxylase: HEP86_06805, HEP86_16650, lysA (HEP86_21115), lysA (HEP86_27530).
- L-Fuculose 1-phosphate <=> (S)-Lactaldehyde + Glycerone phosphate. L-Fuculose 1-phosphate <=> Glycerone phosphate + (S)-Lactaldehyde (R02262, EC 4.1.2.17). Catalysed by L-fuculose-phosphate aldolase: HEP86_10510, HEP86_32515.
- 2-Carboxy-2,5-dihydro-5-oxofuran-2-acetate <=> 3-Carboxy-cis,cis-muconate (R03307, EC 5.5.1.2). Catalysed by 3-carboxy-cis,cis-muconate cycloisomerase: pcaB (HEP86_31440).
- 2-Carboxy-2,5-dihydro-5-oxofuran-2-acetate <=> 2-Oxo-2,3-dihydrofuran-5-acetate. 2-Carboxy-2,5-dihydro-5-oxofuran-2-acetate <=> 2-Oxo-2,3-dihydrofuran-5-acetate + CO2 (R03470, EC 4.1.1.44). Catalysed by 3-oxoadipate enol-lactonase / 4-carboxymuconolactone decarboxylase: pcaD, pcaC.
- D-Allose 6-phosphate <=> D-Allulose 6-phosphate (R09030, EC 5.3.1.6). Catalysed by ribose 5-phosphate isomerase B: HEP86_14590.
- 3-Hydroxy-3-(4-methylpent-3-en-1-yl)glutaryl-CoA <=> 7-Methyl-3-oxo-6-octenoyl-CoA. 3-Hydroxy-3-(4-methylpent-3-en-1-yl)glutaryl-CoA <=> 7-Methyl-3-oxo-6-octenoyl-CoA + Acetate (R08090, EC 4.1.3.4). Catalysed by hydroxymethylglutaryl-CoA lyase: HEP86_15320.
- 7-Methyl-3-oxo-6-octenoyl-CoA <=> 5-Methylhex-4-enoyl-CoA + Acetyl-CoA. 7-Methyl-3-oxo-6-octenoyl-CoA + CoA <=> 5-Methylhex-4-enoyl-CoA + Acetyl-CoA (R08091, EC 2.3.1.16). Catalysed by acetyl-CoA acyltransferase: HEP86_04815, HEP86_12990, HEP86_12890, HEP86_30835.
- (2E)-5-Methylhexa-2,4-dienoyl-CoA <=> 3-Hydroxy-5-methylhex-4-enoyl-CoA. (2E)-5-Methylhexa-2,4-dienoyl-CoA + H2O <=> 3-Hydroxy-5-methylhex-4-enoyl-CoA (R08093, EC 4.2.1.17). Catalysed by enoyl-CoA hydratase: HEP86_28040; 3-hydroxyacyl-CoA dehydrogenase / enoyl-CoA hydratase / 3-hydroxybutyryl-CoA epimerase: HEP86_33555.
- 3-Hydroxy-5-methylhex-4-enoyl-CoA <=> 5-Methyl-3-oxo-4-hexenoyl-CoA. 3-Hydroxy-5-methylhex-4-enoyl-CoA + NAD+ <=> 5-Methyl-3-oxo-4-hexenoyl-CoA + NADH + H+ (R08094, EC 1.1.1.35). Catalysed by 3-hydroxyacyl-CoA dehydrogenase / enoyl-CoA hydratase / 3-hydroxybutyryl-CoA epimerase: HEP86_33555.
- 5-Methyl-3-oxo-4-hexenoyl-CoA <=> 3-Methylcrotonyl-CoA. 5-Methyl-3-oxo-4-hexenoyl-CoA + CoA <=> 3-Methylcrotonyl-CoA + Acetyl-CoA (R08095, EC 2.3.1.16). Catalysed by acetyl-CoA acyltransferase: HEP86_04815, HEP86_12990, HEP86_12890, HEP86_30835.
- O-Phospho-L-serine <=> 3-Phosphonooxypyruvate. O-Phospho-L-serine + 2-Oxoglutarate <=> 3-Phosphonooxypyruvate + L-Glutamate (R04173, EC 2.6.1.52). Catalysed by phosphoserine aminotransferase: serC (HEP86_24570).
- 2,3,4,5-Tetrahydrodipicolinate <=> (2S,4S)-4-Hydroxy-2,3,4,5-tetrahydrodipicolinate. 2,3,4,5-Tetrahydrodipicolinate + NAD+ + H2O <=> (2S,4S)-4-Hydroxy-2,3,4,5-tetrahydrodipicolinate + NADH + H+ (R04198, EC 1.17.1.8). Catalysed by 4-hydroxy-tetrahydrodipicolinate reductase: HEP86_29420.
- 2,3,4,5-Tetrahydrodipicolinate <=> (2S,4S)-4-Hydroxy-2,3,4,5-tetrahydrodipicolinate. 2,3,4,5-Tetrahydrodipicolinate + NADP+ + H2O <=> (2S,4S)-4-Hydroxy-2,3,4,5-tetrahydrodipicolinate + NADPH + H+ (R04199, EC 1.17.1.8). Catalysed by 4-hydroxy-tetrahydrodipicolinate reductase: HEP86_29420.
- Protoanemonin <=> cis-Acetylacrylate. Protoanemonin + H2O <=> cis-Acetylacrylate (R05510, EC 3.1.1.45). Catalysed by carboxymethylenebutenolidase: HEP86_04045, HEP86_17715.
- 2,3,4,5-Tetrahydrodipicolinate <=> N-Succinyl-2-L-amino-6-oxoheptanedioate. Succinyl-CoA + 2,3,4,5-Tetrahydrodipicolinate + H2O <=> CoA + N-Succinyl-2-L-amino-6-oxoheptanedioate (R04365, EC 2.3.1.117). Catalysed by 2,3,4,5-tetrahydropyridine-2,6-dicarboxylate N-succinyltransferase: dapD (HEP86_10775).
- N-Succinyl-LL-2,6-diaminoheptanedioate <=> N-Succinyl-2-L-amino-6-oxoheptanedioate. N-Succinyl-LL-2,6-diaminoheptanedioate + 2-Oxoglutarate <=> N-Succinyl-2-L-amino-6-oxoheptanedioate + L-Glutamate (R04475, EC 2.6.1.17). Catalysed by acetylornithine/N-succinyldiaminopimelate aminotransferase: HEP86_08775; N-succinyldiaminopimelate aminotransferase: HEP86_19650.
- cis-4-Carboxymethylenebut-2-en-4-olide <=> 2-Maleylacetate. cis-4-Carboxymethylenebut-2-en-4-olide + H2O <=> 2-Maleylacetate (R03893, EC 3.1.1.45). Catalysed by carboxymethylenebutenolidase: HEP86_04045, HEP86_17715.
- Parathion <=> Paraoxon. Parathion + [Reduced NADPH---hemoprotein reductase] + Oxygen <=> Paraoxon + [Oxidized NADPH---hemoprotein reductase] + Sulfur + H2O (R05259, EC 1.14.14.1). Catalysed by cytochrome P450 / NADPH-cytochrome P450 reductase: HEP86_19140, HEP86_34305.
- Chloroacetaldehyde <=> Chloroacetic acid. Chloroacetaldehyde + NAD+ + H2O <=> Chloroacetic acid + NADH + H+ (R05286, EC 1.2.1.3). Catalysed by aldehyde dehydrogenase (NAD+): HEP86_09675, HEP86_12950, HEP86_23075, HEP86_25575.
- trans-3-Chloro-2-propene-1-ol <=> trans-3-Chloroallyl aldehyde. trans-3-Chloro-2-propene-1-ol + NAD+ <=> trans-3-Chloroallyl aldehyde + NADH + H+ (R05233, EC 1.1.1.1). Catalysed by alcohol dehydrogenase: HEP86_05025, HEP86_32380; S-(hydroxymethyl)glutathione dehydrogenase / alcohol dehydrogenase: HEP86_09670, HEP86_12850; alcohol dehydrogenase, propanol-preferring: HEP86_04645.
- trans-3-Chloroallyl aldehyde <=> trans-3-Chloroacrylic acid. trans-3-Chloroallyl aldehyde + H2O <=> trans-3-Chloroacrylic acid + 2 H+ (R05237, EC 1.2.1.3). Catalysed by aldehyde dehydrogenase (NAD+): HEP86_09675, HEP86_12950, HEP86_23075, HEP86_25575.
- cis-3-Chloro-2-propene-1-ol <=> cis-3-Chloroallyl aldehyde. cis-3-Chloro-2-propene-1-ol + NAD+ <=> cis-3-Chloroallyl aldehyde + NADH + H+ (R05234, EC 1.1.1.1). Catalysed by alcohol dehydrogenase: HEP86_05025, HEP86_32380; S-(hydroxymethyl)glutathione dehydrogenase / alcohol dehydrogenase: HEP86_09670, HEP86_12850; alcohol dehydrogenase, propanol-preferring: HEP86_04645.
- cis-3-Chloroallyl aldehyde <=> cis-3-Chloroacrylic acid. cis-3-Chloroallyl aldehyde + H2O <=> cis-3-Chloroacrylic acid + 2 H+ (R05238, EC 1.2.1.3). Catalysed by aldehyde dehydrogenase (NAD+): HEP86_09675, HEP86_12950, HEP86_23075, HEP86_25575.
- Benzoylacetyl-CoA <=> Benzoyl-CoA. Benzoylacetyl-CoA + CoA <=> Benzoyl-CoA + Acetyl-CoA (R05506, EC 2.3.1.16). Catalysed by acetyl-CoA acyltransferase: HEP86_04815, HEP86_12990, HEP86_12890, HEP86_30835.
- 3-(3-Hydroxyphenyl)propanoic acid <=> 3-(2,3-Dihydroxyphenyl)propanoate. 3-(3-Hydroxyphenyl)propanoic acid + Oxygen + NADH + H+ <=> 3-(2,3-Dihydroxyphenyl)propanoate + H2O + NAD+ (R06786, EC 1.14.13.127). Catalysed by 3-(3-hydroxy-phenyl)propionate hydroxylase: HEP86_29615.
- Phenylpropanoate <=> cis-3-(Carboxy-ethyl)-3,5-cyclo-hexadiene-1,2-diol. Phenylpropanoate + Oxygen + NADH + H+ <=> cis-3-(Carboxy-ethyl)-3,5-cyclo-hexadiene-1,2-diol + NAD+ (R06782, EC 1.14.12.19). Catalysed by 3-phenylpropionate/trans-cinnamate dioxygenase ferredoxin reductase component: HEP86_06815, HEP86_11735; 3-phenylpropionate/trans-cinnamate dioxygenase ferredoxin component: HEP86_05090, HEP86_06515, HEP86_10810.
- cis-2-Chloro-4-carboxymethylenebut-2-en-1,4-olide <=> 2-Chloromaleylacetate. cis-2-Chloro-4-carboxymethylenebut-2-en-1,4-olide + H2O <=> 2-Chloromaleylacetate (R05511, EC 3.1.1.45). Catalysed by carboxymethylenebutenolidase: HEP86_04045, HEP86_17715.
- trans-4-Carboxymethylenebut-2-en-4-olide <=> 2-Maleylacetate. trans-4-Carboxymethylenebut-2-en-4-olide + H2O <=> 2-Maleylacetate (R06838, EC 3.1.1.45). Catalysed by carboxymethylenebutenolidase: HEP86_04045, HEP86_17715.
- 2,5-Dichloro-carboxymethylenebut-2-en-4-olide <=> 2,5-Dichloro-4-oxohex-2-enedioate. 2,5-Dichloro-carboxymethylenebut-2-en-4-olide + H2O <=> 2,5-Dichloro-4-oxohex-2-enedioate (R06835, EC 3.1.1.45). Catalysed by carboxymethylenebutenolidase: HEP86_04045, HEP86_17715.
- 1-Hydroxymethylnaphthalene <=> 1-Naphthaldehyde. 1-Hydroxymethylnaphthalene + NAD+ <=> 1-Naphthaldehyde + NADH + H+ (R06917, EC 1.1.1.1). Catalysed by alcohol dehydrogenase: HEP86_05025, HEP86_32380; S-(hydroxymethyl)glutathione dehydrogenase / alcohol dehydrogenase: HEP86_09670, HEP86_12850; alcohol dehydrogenase, propanol-preferring: HEP86_04645.
- (2-Naphthyl)methanol <=> 2-Naphthaldehyde. (2-Naphthyl)methanol + NAD+ <=> 2-Naphthaldehyde + NADH + H+ (R06927, EC 1.1.1.1). Catalysed by alcohol dehydrogenase: HEP86_05025, HEP86_32380; S-(hydroxymethyl)glutathione dehydrogenase / alcohol dehydrogenase: HEP86_09670, HEP86_12850; alcohol dehydrogenase, propanol-preferring: HEP86_04645.
- Phenylacetonitrile <=> 2-Phenylacetamide. Phenylacetonitrile + H2O <=> 2-Phenylacetamide (R07854, EC 4.2.1.84). Catalysed by nitrile hydratase subunit alpha: HEP86_11415.
- 2-Phenylacetamide <=> Phenylacetic acid. 2-Phenylacetamide + H2O <=> Phenylacetic acid + Ammonia (R02540, EC 3.5.1.4). Catalysed by amidase: HEP86_29780, HEP86_32725, HEP86_33515.
- Bromoxynil <=> 3,5-Dibromo-4-hydroxybenzamide. Bromoxynil + H2O <=> 3,5-Dibromo-4-hydroxybenzamide (R07780, EC 4.2.1.84). Catalysed by nitrile hydratase subunit alpha: HEP86_11415.
- Benzonitrile <=> Benzamide. Benzonitrile + H2O <=> Benzamide (R05596, EC 4.2.1.84). Catalysed by nitrile hydratase subunit alpha: HEP86_11415.
- Benzamide <=> Benzoate. Benzamide + H2O <=> Benzoate + Ammonia (R05590, EC 3.5.1.4). Catalysed by amidase: HEP86_29780, HEP86_32725, HEP86_33515.
- Trinitrotoluene <=> 4-Hydroxylamino-2,6-dinitrotoluene. Trinitrotoluene + 2 NADPH + 2 H+ <=> 4-Hydroxylamino-2,6-dinitrotoluene + 2 NADP+ + H2O (R08014, EC 1.-.-.-). Catalysed by N-ethylmaleimide reductase: HEP86_14835.
- Trinitrotoluene <=> 4-Hydroxylamino-2,6-dinitrotoluene. Trinitrotoluene + 2 NADH + 2 H+ <=> 4-Hydroxylamino-2,6-dinitrotoluene + 2 NAD+ + H2O (R08017, EC 1.-.-.-). Catalysed by N-ethylmaleimide reductase: HEP86_14835.
- Trinitrotoluene <=> 2-Hydroxylamino-4,6-dinitrotoluene. Trinitrotoluene + 2 NADH + 2 H+ <=> 2-Hydroxylamino-4,6-dinitrotoluene + 2 NAD+ + H2O (R08042, EC 1.-.-.-). Catalysed by N-ethylmaleimide reductase: HEP86_14835.
- 5-Fluoromuconolactone <=> 2-Maleylacetate. 5-Fluoromuconolactone + H2O <=> 2-Maleylacetate + Hydrofluoric acid (R08120, EC 3.1.1.45). Catalysed by carboxymethylenebutenolidase: HEP86_04045, HEP86_17715.
- 4-Fluoromuconolactone <=> 2-Maleylacetate. 4-Fluoromuconolactone + H2O <=> 2-Maleylacetate + Hydrofluoric acid (R08121, EC 3.1.1.45). Catalysed by carboxymethylenebutenolidase: HEP86_04045, HEP86_17715.
- L-Fucose <=> L-Fucono-1,5-lactone. L-Fucose + NAD+ <=> L-Fucono-1,5-lactone + NADH + H+ (R08926, EC 1.1.1.122). Catalysed by D-threo-aldose 1-dehydrogenase: HEP86_09315.
- L-Fucono-1,5-lactone <=> L-Fuconate. L-Fucono-1,5-lactone + H2O <=> L-Fuconate (R10689, EC 3.1.1.120). Catalysed by L-fucono-1,5-lactonase: HEP86_09310.
- L-Fuconate <=> 2-Dehydro-3-deoxy-L-fuconate. L-Fuconate <=> 2-Dehydro-3-deoxy-L-fuconate + H2O (R03688, EC 4.2.1.68). Catalysed by L-fuconate dehydratase: HEP86_09340.
- 2,3,5-Trichlorodienelactone <=> 2,3,5-Trichloromaleylacetate. 2,3,5-Trichlorodienelactone + H2O <=> 2,3,5-Trichloromaleylacetate (R09136, EC 3.1.1.45). Catalysed by carboxymethylenebutenolidase: HEP86_04045, HEP86_17715.
- 3-Chloro-2-methyldienelactone <=> 3-Chloro-2-methylmaleylacetate. 3-Chloro-2-methyldienelactone + H2O <=> 3-Chloro-2-methylmaleylacetate (R09220, EC 3.1.1.45). Catalysed by carboxymethylenebutenolidase: HEP86_04045, HEP86_17715.
- 2-Chloro-5-methyl-cis-dienelactone <=> 2-Chloro-5-methylmaleylacetate. 2-Chloro-5-methyl-cis-dienelactone + H2O <=> 2-Chloro-5-methylmaleylacetate (R09222, EC 3.1.1.45). Catalysed by carboxymethylenebutenolidase: HEP86_04045, HEP86_17715.
- 1D-chiro-Inositol <=> 1-Keto-D-chiro-inositol. 1D-chiro-Inositol + NAD+ <=> 1-Keto-D-chiro-inositol + NADH + H+ (R09951, EC 1.1.1.369). Catalysed by myo-inositol 2-dehydrogenase / D-chiro-inositol 1-dehydrogenase: HEP86_15105, HEP86_15130.
- Methanesulfonic acid <=> Sulfite. Methanesulfonic acid + Reduced FMN + Oxygen <=> FMN + Sulfite + H2O + Formaldehyde (R10206, EC 1.14.14.34, 1.14.14.5). Catalysed by alkanesulfonate monooxygenase: HEP86_28020, HEP86_34845.
- Resorcinol <=> Benzene-1,2,4-triol. Resorcinol + FADH2 + Oxygen <=> Benzene-1,2,4-triol + FAD + H2O (R11348, EC 1.14.14.27). Catalysed by resorcinol 4-hydroxylase (FADH2): HEP86_12700.
- 3,24-Dioxocholest-4-en-26-oyl-CoA <=> 3-Oxochol-4-en-24-oyl-CoA. 3,24-Dioxocholest-4-en-26-oyl-CoA + CoA <=> 3-Oxochol-4-en-24-oyl-CoA + Propanoyl-CoA (R13467, EC 2.3.1.16). Catalysed by acetyl-CoA acyltransferase: HEP86_04815, HEP86_12990, HEP86_12890, HEP86_30835.
- 3,22-Dioxochol-4-en-24-oyl-CoA <=> 3-Oxopregnene-20-carboxyl-CoA. 3,22-Dioxochol-4-en-24-oyl-CoA + CoA <=> 3-Oxopregnene-20-carboxyl-CoA + Acetyl-CoA (R13471, EC 2.3.1.16). Catalysed by acetyl-CoA acyltransferase: HEP86_04815, HEP86_12990, HEP86_12890, HEP86_30835.
- 3-[(3aS,4S,5R,7aS)-5-Hydroxy-7a-methyl-1-oxooctahydro-1H-inden-4-yl]-3-oxopropanoyl-CoA <=> (3aS,4S,5R,7aS)-5-Hydroxy-7a-methyl-1-oxooctahydro-1H-indene-4-carboxyl-CoA + Acetyl-CoA. 3-[(3aS,4S,5R,7aS)-5-Hydroxy-7a-methyl-1-oxooctahydro-1H-inden-4-yl]-3-oxopropanoyl-CoA + CoA <=> (3aS,4S,5R,7aS)-5-Hydroxy-7a-methyl-1-oxooctahydro-1H-indene-4-carboxyl-CoA + Acetyl-CoA (R13479, EC 2.3.1.16). Catalysed by acetyl-CoA acyltransferase: HEP86_04815, HEP86_12990, HEP86_12890, HEP86_30835.
- 9-Carboxy-6-methyl-3,7-dioxononanoyl-CoA <=> 7-Carboxy-4-methyl-5-oxoheptanoyl-CoA. 9-Carboxy-6-methyl-3,7-dioxononanoyl-CoA + CoA <=> 7-Carboxy-4-methyl-5-oxoheptanoyl-CoA + Acetyl-CoA (R13483, EC 2.3.1.16). Catalysed by acetyl-CoA acyltransferase: HEP86_04815, HEP86_12990, HEP86_12890, HEP86_30835.

Modules complete in this genome:
- Ectoine biosynthesis, aspartate => ectoine (M00033)
- Pentose phosphate pathway (Pentose phosphate cycle) (M00004)
- Pentose phosphate pathway, oxidative phase, glucose-6P => ribulose-5P (M00006)
- Pentose phosphate pathway, non-oxidative phase, fructose-6P => ribose-5P (M00007)
- Assimilatory sulfate reduction, sulfate => H2S (M00176)
- Phosphate acetyltransferase-acetate kinase pathway, acetyl-CoA => acetate (M00579)
- CAM (Crassulacean acid metabolism), dark (M00168)
